One subsystem of AGORA2 Staphylococcus aureus subsp aureus CIG1165, a genome-scale metabolic model of Staphylococcus aureus subsp aureus CIG1165, version 2.01: 5 reactions and 5 genes.

1. Hydroxymethylglutaryl CoA synthase, EC 2.3.3.10
   CoA + H+ + Hydroxymethylglutaryl-CoA <-> Acetoacetyl-CoA + Acetyl-CoA + H2O  (cytosol)
   Genes: DH41_RS06325

2. Mevalonate Kinase (ATP) Cytosol
   ATP + (R)-mevalonate -> (R)-5-phosphonatomevalonate(3-) + ADP + H+  (cytosol)
   Genes: DH41_RS09665

3. Phosphomevalonate Kinase, Cytosol
   (R)-5-phosphonatomevalonate(3-) + ATP -> (R)-5-Diphosphomevalonate + ADP  (cytosol)
   Genes: DH41_RS09675

4. Diphosphomevalonate Decarboxylase, Cytosol
   (R)-5-Diphosphomevalonate + ATP -> ADP + CO2 + Isopentenyl diphosphate + phosphate  (cytosol)
   Genes: DH41_RS09670

5. Isopentenyl-Diphosphate D-Isomerase, EC 5.3.3.2
   Isopentenyl diphosphate <-> Dimethylallyl diphosphate  (cytosol)
   Genes: DH41_RS05360

Subsystem: Squalene and cholesterol synthesis